Glycerophospholipid metabolism in Lactiplantibacillus plantarum
Subsystem of Lactobacillus plantarum strain B21 (Tjmoutinho/Lactobacillus), a genome-scale metabolic model of Lactiplantibacillus plantarum. It holds 10 reactions and 11 genes.
The model file names no subsystems; reactions are grouped by the subsystem or pathway that their identifiers have in BiGG, VMH, KEGG or MetaCyc, so a group may be only a fragment of its pathway.

reaction | equation | compartment | EC | gene rule | PMID
rxn00758_c: sn-Glycero-3-phosphocholine glycerophosphohydrolase | H2O + Glycerophosphocholine -> H+ + Glycerol-3-phosphate + Choline | cytosol | 3.1.4.2, 3.1.4.46 | 1590_._144_._peg_._1145 or 1590_._144_._peg_._1355 or 1590_._144_._peg_._2260 | -
rxn00614_c: sn-Glycerol-3-phosphate:oxygen 2-oxidoreductase | O2 + Glycerol-3-phosphate -> H2O2 + Glycerone-phosphate | cytosol | 1.1.3.21 | 1590_._144_._peg_._342 | -
rxn00612_c: sn-Glycerol-3-phosphate:NADP+ 2-oxidoreductase | NADP + Glycerol-3-phosphate <-> NADPH + H+ + Glycerone-phosphate | cytosol | 1.1.1.94 | 1590_._144_._peg_._623 or 1590_._144_._peg_._623 | -
rxn00611_c: sn-Glycerol-3-phosphate:NAD+ 2-oxidoreductase | NAD + Glycerol-3-phosphate <-> NADH + H+ + Glycerone-phosphate | cytosol | 1.1.1.8, 1.1.1.94 | 1590_._144_._peg_._623 or 1590_._144_._peg_._623 | -
rxn05919_c: Acyl-CoA:glycerone-phosphate O-acyltransferase | Glycerone-phosphate + Acyl-CoA <-> CoA + Acylglycerone phosphate | cytosol | 2.3.1.42 | 1590_._144_._peg_._2226 | -
rxn01073_c: sn-Glycero-3-phosphoethanolamine glycerophosphohydrolase | H2O + Glycerophosphoethanolamine <-> H+ + Glycerol-3-phosphate + Aminoethanol | cytosol | 3.1.4.2, 3.1.4.46 | 1590_._144_._peg_._1145 or 1590_._144_._peg_._1355 or 1590_._144_._peg_._2260 | -
rxn00621_c: CTP:sn-glycerol-3-phosphate cytidylyltransferase | CTP + Glycerol-3-phosphate <-> PPi + CDPglycerol | cytosol | 2.7.7.39 | 1590_._144_._peg_._1082 or 1590_._144_._peg_._238 | -
rxn00539_c: ethanolamine ammonia-lyase (acetaldehyde-forming) | Aminoethanol <-> NH3 + Acetaldehyde | cytosol | 4.3.1.7 | 1590_._144_._peg_._2838 | -
rxn00751_c: ATP:choline phosphotransferase | ATP + Choline <-> ADP + H+ + Phosphocholine | cytosol | 2.7.1.32 | 1590_._144_._peg_._1497 | -
rxn01479_c: CTP:ethanolamine-phosphate cytidylyltransferase | CTP + Phosphoethanolamine <-> PPi + CDPethanolamine | cytosol | 2.7.7.14 | 1590_._144_._peg_._1315 | -

Genes: 1590_._144_._peg_._2838, 1590_._144_._peg_._342, 1590_._144_._peg_._623, 1590_._144_._peg_._1145, 1590_._144_._peg_._1355, 1590_._144_._peg_._2260, 1590_._144_._peg_._1315, 1590_._144_._peg_._1497, 1590_._144_._peg_._2226, 1590_._144_._peg_._1082, 1590_._144_._peg_._238